Monobactam biosynthesis - Phaeobacter sp. LSS9
KEGG pathway phq00261
Organism: Phaeobacter sp. LSS9 (Prokaryotes > Bacteria > Alphaproteobacteria > Phaeobacter)
Derived from the reference map by orthology, which does not show that the pathway is active here.
Class: Metabolism > Biosynthesis of other secondary metabolites

Reactions:
- L-Aspartate => 4-Phospho-L-aspartate. ATP + L-Aspartate <=> ADP + 4-Phospho-L-aspartate (R00480, EC 2.7.2.4). Catalysed by aspartate kinase: D1820_06645.
- Sulfate => Adenylyl sulfate. ATP + Sulfate <=> Diphosphate + Adenylyl sulfate (R00529, EC 2.7.7.4). Catalysed by sulfate adenylyltransferase: D1820_07285.
- Pyruvate + L-Aspartate 4-semialdehyde => (2S,4S)-4-Hydroxy-2,3,4,5-tetrahydrodipicolinate. L-Aspartate 4-semialdehyde + Pyruvate <=> (2S,4S)-4-Hydroxy-2,3,4,5-tetrahydrodipicolinate + H2O (R10147, EC 4.3.3.7). Catalysed by 4-hydroxy-tetrahydrodipicolinate synthase: D1820_09165, D1820_18865.
- (2S,4S)-4-Hydroxy-2,3,4,5-tetrahydrodipicolinate => 2,3,4,5-Tetrahydrodipicolinate. 2,3,4,5-Tetrahydrodipicolinate + NAD+ + H2O <=> (2S,4S)-4-Hydroxy-2,3,4,5-tetrahydrodipicolinate + NADH + H+ (R04198, EC 1.17.1.8). Catalysed by 4-hydroxy-tetrahydrodipicolinate reductase: D1820_11245.
- (2S,4S)-4-Hydroxy-2,3,4,5-tetrahydrodipicolinate => 2,3,4,5-Tetrahydrodipicolinate. 2,3,4,5-Tetrahydrodipicolinate + NADP+ + H2O <=> (2S,4S)-4-Hydroxy-2,3,4,5-tetrahydrodipicolinate + NADPH + H+ (R04199, EC 1.17.1.8). Catalysed by 4-hydroxy-tetrahydrodipicolinate reductase: D1820_11245.

Other genes on the map:
- D1820_13785: aspartate-semialdehyde dehydrogenase [K00133; EC 1.2.1.11]
